Phenylalanine, tyrosine and tryptophan biosynthesis in Escherichia coli MS 21-1
Subsystem of Escherichia_15 (cgj-tang/MAMBO_MCMC_run), a genome-scale metabolic model of Escherichia coli MS 21-1. It holds 20 reactions and 26 genes.
The model file names no subsystems; reactions are grouped by the subsystem or pathway that their identifiers have in BiGG, VMH, KEGG or MetaCyc, so a group may be only a fragment of its pathway.

reaction | equation | compartment | EC | gene rule | PMID
L-arogenate:2-oxoglutarate aminotransferase | 2-Oxoglutarate + Pretyrosine <=> L-Glutamate + Prephenate | cytosol_0 | 2.6.1.79 | fig|749527.3.peg.2231 | -
Prephenate:NAD+ oxidoreductase(decarboxylating) | NAD + Prephenate => NADH + CO2 + p-hydroxyphenylpyruvate | cytosol_0 | 1.3.1.12 | fig|749527.3.peg.5375 | -
Prephenate:NADP+ oxidoreductase(decarboxylating) | NADP + Prephenate => NADPH + CO2 + p-hydroxyphenylpyruvate | cytosol_0 | 1.3.1.13 | fig|749527.3.peg.5375 | -
prephenate hydro lyase decarboxylating phenylpyruvate forming | H+ + Prephenate => H2O + CO2 + Phenylpyruvate | cytosol_0 | 4.2.1.51, 4.2.1.91 | (fig|749527.3.peg.5374) or (fig|749527.3.peg.1261) | -
L arogenate 2 oxoglutarate aminotransferase | Oxaloacetate + Pretyrosine <=> L-Aspartate + Prephenate | cytosol_0 | 2.6.1.57, 2.6.1.78 | (fig|749527.3.peg.2910) or (fig|749527.3.peg.3683) | -
ATP:shikimate 3-phosphotransferase | ATP + Shikimate <=> ADP + H+ + 3-phosphoshikimate | cytosol_0 | 2.7.1.71 | (fig|749527.3.peg.2131) or (fig|749527.3.peg.1292) | -
Phosphoenolpyruvate 3 phosphoshikimate 5 O 1 carboxyvinyl transferase | Phosphoenolpyruvate + 3-phosphoshikimate <=> Phosphate + 5-O--1-Carboxyvinyl-3-phosphoshikimate | cytosol_0 | 2.5.1.19 | fig|749527.3.peg.2359 | -
5 O 1 Carboxyvinyl 3 phosphoshikimate phosphate lyase chorismate forming | 5-O--1-Carboxyvinyl-3-phosphoshikimate => Phosphate + Chorismate | cytosol_0 | 4.2.3.5 | fig|749527.3.peg.1670 | -
Chorismate pyruvate-lyase (amino-accepting) | L-Glutamine + Chorismate => Pyruvate + L-Glutamate + H+ + Anthranilate | cytosol_0 | 4.1.3.27 | ((fig|749527.3.peg.4566) and (fig|749527.3.peg.4567)) or (fig|749527.3.peg.2526) | -
N 5 Phospho D ribosylanthranilate pyrophosphate phosphoribosyl transferase | Anthranilate + PRPP => PPi + H+ + N-5-phosphoribosyl-anthranilate | cytosol_0 | 2.4.2.18 | fig|749527.3.peg.4566 | -
N-(5-Phospho-beta-D-ribosyl)anthranilate ketol-isomerase | N-5-phosphoribosyl-anthranilate <=> 1-(2-carboxyphenylamino)-1-deoxyribulose 5-phosphate | cytosol_0 | 5.3.1.24 | (fig|749527.3.peg.4565) or (fig|749527.3.peg.1029) | -
1 2 Carboxyphenylamino 1 deoxy D ribulose 5 phosphate carboxy lyasecyclizing | H+ + 1-(2-carboxyphenylamino)-1-deoxyribulose 5-phosphate => H2O + CO2 + Indoleglycerol phosphate | cytosol_0 | 4.1.1.48 | fig|749527.3.peg.4565 | -
1S 2R 1 C indol 3 ylglycerol 3 phosphate D glyceraldehyde 3 phosphate lyase | Indoleglycerol phosphate <=> Glyceraldehyde3-phosphate + indol | cytosol_0 | 4.1.2.8, 4.2.1.20 | ((fig|749527.3.peg.4563) and (fig|749527.3.peg.4564)) or (fig|749527.3.peg.1274) | -
L serine hydro lyase adding indole L tryptophan forming | L-Serine + indol => H2O + L-Tryptophan | cytosol_0 | 4.2.1.122, 4.2.1.20 | ((fig|749527.3.peg.4563) and (fig|749527.3.peg.4564)) or (fig|749527.3.peg.1274) | -
chorismate pyruvate lyase amino accepting anthranilate forming | NH3 + Chorismate => H2O + Pyruvate + H+ + Anthranilate | cytosol_0 | 4.1.3.27 | ((fig|749527.3.peg.4567) and (fig|749527.3.peg.4566)) or (fig|749527.3.peg.2526) | -
Shikimate NADP 3 oxidoreductase | NADP + Shikimate <=> NADPH + H+ + 3-Dehydroshikimate | cytosol_0 | 1.1.1.25, 1.1.1.282 | (fig|749527.3.peg.310) or (fig|749527.3.peg.3516) or (fig|749527.3.peg.4265) | -
L arogenate hydro lyase decarboxylating L phenylalanine forming | H+ + Pretyrosine => H2O + CO2 + L-Phenylalanine | cytosol_0 | 4.2.1.51, 4.2.1.91 | fig|749527.3.peg.1261 | -
Phosphoenolpyruvate D erythrose 4 phosphate C 1 carboxyvinyltransferase phosphate hydrolysing 2 carboxy 2 oxoethyl forming | H2O + Phosphoenolpyruvate + D-Erythrose4-phosphate => Phosphate + DAHP | cytosol_0 | 2.5.1.54, 4.1.2.15 | ((fig|749527.3.peg.4319) or (fig|749527.3.peg.5376) or (fig|749527.3.peg.3499)) and unknown genes | -
2 Dehydro 3 deoxy D arabino heptonate 7 phosphate phosphate lyase cyclyzing | DAHP => Phosphate + 5-Dehydroquinate | cytosol_0 | 4.2.3.4 | fig|749527.3.peg.2132 | -
3-Dehydroquinate hydro-lyase | 5-Dehydroquinate => H2O + 3-Dehydroshikimate | cytosol_0 | 4.2.1.10 | fig|749527.3.peg.3515 | -